One subsystem of EMBL GEMs Polyangium brachysporum DSM 7029, a genome-scale metabolic model of Polyangium brachysporum DSM 7029: 35 reactions and 24 genes.
The model file names no subsystems; reactions are grouped by the subsystem or pathway that their identifiers have in BiGG, VMH, KEGG or MetaCyc, so a group may be only a fragment of its pathway.

1. 3-deoxy -D-manno-octulosonic -acid 8-phosphate synthase, EC 2.5.1.55
   D-Arabinose 5-phosphate + H2O + Phosphoenolpyruvate → 3-Deoxy-D-manno-octulosonate 8-phosphate + Phosphate  (cytosol)
   Genes: WP_047195453.1

2. 3-deoxy-manno-octulosonate-8-phosphatase, EC 3.1.3.45
   H2O + 3-Deoxy-D-manno-octulosonate 8-phosphate → 3-Deoxy-D-manno-2-octulosonate + Phosphate  (cytosol)
   Genes: WP_047197188.1

3. 3-deoxy-manno-octulosonate cytidylyltransferase, EC 2.7.7.38
   CTP + 3-Deoxy-D-manno-2-octulosonate → CMP-3-deoxy-D-manno-octulosonate + Diphosphate  (cytosol)
   Genes: WP_047194456.1

4. 3-deoxy-D-manno-octulosonic acid transferase, EC 2.4.99.12
   CMP-3-deoxy-D-manno-octulosonate + 2,3,2'3'-Tetrakis(beta-hydroxymyristoyl)-D-glucosaminyl-1,6-beta-D-glucosamine 1,4'-bisphosphate → CMP + H+ + KDO-lipid IV(A)  (cytosol)
   Genes: WP_047194188.1

5. 3-deoxy-D-manno-octulosonic acid transferase, EC 2.4.99.13
   CMP-3-deoxy-D-manno-octulosonate + KDO-lipid IV(A) → CMP + H+ + KDO(2)-lipid IV(A)  (cytosol)
   Genes: WP_047194188.1

6. Endotoxin Synthesis (lauroyl transferase), EC 2.3.1.241
   Dodecanoyl-ACP (n-C12:0ACP) + KDO(2)-lipid IV(A) → Acyl carrier protein + KDO(2)-lipid IV(A) with laurate  (cytosol)
   Genes: WP_047193670.1 or WP_047197424.1

7. UDP-N-acetylglucosamine acyltransferase, EC 2.3.1.129
   (R)-3-Hydroxytetradecanoyl-[acyl-carrier protein] + UDP-N-acetyl-D-glucosamine ⇌ Acyl carrier protein + UDP-3-O-(3-hydroxytetradecanoyl)-N-acetylglucosamine  (cytosol)
   Genes: WP_047194747.1 or (WP_047194747.1 and WP_047196359.1)

8. UDP-3-O-acetylglucosamine deacetylase, EC 3.5.1.108
   H2O + UDP-3-O-(3-hydroxytetradecanoyl)-N-acetylglucosamine → Acetate + UDP-3-O-(3-hydroxytetradecanoyl)-D-glucosamine  (cytosol)
   Genes: WP_047193868.1

9. UDP-3-O-(3-hydroxymyristoyl)glucosamine acyltransferase, EC 2.3.1.191
   (R)-3-Hydroxytetradecanoyl-[acyl-carrier protein] + UDP-3-O-(3-hydroxytetradecanoyl)-D-glucosamine → Acyl carrier protein + H+ + UDP-2,3-bis(3-hydroxytetradecanoyl)glucosamine  (cytosol)
   Genes: WP_047194745.1

10. Lipid A disaccaride synthase, EC 2.4.1.182
   2,3-Bis(3-hydroxytetradecanoyl)-beta-D-glucosaminyl 1-phosphate + UDP-2,3-bis(3-hydroxytetradecanoyl)glucosamine → H+ + Lipid A Disaccharide + UDP  (cytosol)
   Genes: WP_047194748.1

11. Tetraacyldisaccharide 4'kinase, EC 2.7.1.130
   ATP + Lipid A Disaccharide → ADP + H+ + 2,3,2'3'-Tetrakis(beta-hydroxymyristoyl)-D-glucosaminyl-1,6-beta-D-glucosamine 1,4'-bisphosphate  (cytosol)
   Genes: WP_047194458.1

12. UDP-sugar hydrolase, EC 3.6.1.54
   H2O + UDP-2,3-bis(3-hydroxytetradecanoyl)glucosamine → 2 H+ + 2,3-Bis(3-hydroxytetradecanoyl)-beta-D-glucosaminyl 1-phosphate + UMP  (cytosol)
   Genes: WP_047197617.1

13. Endotoxin Synthesis (myristoyl transferase), EC 2.3.1.243
   KDO(2)-lipid IV(A) with laurate + Myristoyl-ACP (n-C14:0ACP) → Acyl carrier protein + KDO(2)-lipid (A)  (cytosol)

14. Heptosyltransferase I (LPS core synthesis), EC 2.4
   ADP-L-glycero-D-manno-heptose + KDO(2)-lipid (A) → ADP + H+ + Heptosyl-kdo2-lipidA  (cytosol)
   Genes: WP_047195955.1

15. Heptosyltransferase II (LPS core synthesis), EC 2
   ADP-L-glycero-D-manno-heptose + Heptosyl-kdo2-lipidA → ADP + H+ + Heptosyl-heptosyl-kdo2-lipidA  (cytosol)
   Genes: WP_047195939.1

16. Glucosyltransferase (LPS core synthesis) (glucosyl-(1->4Hep1)-heptosyl-(1->3)-heptosyl-(1->5)-kdo2-lipidA)
   Heptosyl-heptosyl-kdo2-lipidA + UDPglucose → H+ + UDP + Glucosyl-heptosyl-heptosyl-kdo2-lipidA  (cytosol)

17. Heptosyltransferase (LPS core synthesis) (heptosyl-(1->3Hep2)-glucosyl-(1->4Hep1)-heptosyl-(1->3)-heptosyl-(1->5)-kdo2-lipidA)
   ADP-L-glycero-D-manno-heptose + Glucosyl-heptosyl-heptosyl-kdo2-lipidA → ADP + H+ + Heptosyl-glucosyl-heptosyl-heptosyl-kdo2-lipidA  (cytosol)

18. Geobacter metallireucens modelified lipid A transport via ABC system (periplasm)
   ATP [cytosol] + H2O [cytosol] + Heptosyl-glucosyl-heptosyl-heptosyl-kdo2-lipidA [cytosol] → ADP [cytosol] + H+ [cytosol] + Phosphate [cytosol] + Heptosyl-glucosyl-heptosyl-heptosyl-kdo2-lipidA [periplasm]
   Genes: WP_047195714.1

19. 4-amino-4-deoxy-L-arabinotransferase (LPS lipid A modification, periplasmic face of membrane))
   Undecaprenyl phosphate-4-amino-4-deoxy-L-arabinose + Heptosyl-glucosyl-heptosyl-heptosyl-kdo2-lipidA → Undecaprenyl phosphate + 4-Amino-4-deoxy-L-arabinose modified core oligosaccharide lipid A (G. metallireducens, variant 1)  (periplasm)

20. G. metallireducens core lipid A transport via ABC system (periplasm to extracellular)
   ATP [cytosol] + H2O [cytosol] + 4-Amino-4-deoxy-L-arabinose modified core oligosaccharide lipid A (G. metallireducens, variant 1) [periplasm] → ADP [cytosol] + H+ [cytosol] + Phosphate [cytosol] + 4-Amino-4-deoxy-L-arabinose modified core oligosaccharide lipid A (G. metallireducens, variant 1) [extracellular space]

21. Undecaprenyl phosphate transport (cytoplasm to periplasm)
   Undecaprenyl phosphate [periplasm] → Undecaprenyl phosphate [cytosol]

22. Lipid A transport via ABC system (periplasm)
   ATP [cytosol] + H2O [cytosol] + KDO(2)-lipid (A) [cytosol] → ADP [cytosol] + H+ [cytosol] + Phosphate [cytosol] + KDO(2)-lipid (A) [periplasm]
   Genes: WP_047195714.1 or WP_047195957.1

23. Lipid A transport via vector (periplasm to extracellular)
   KDO(2)-lipid (A) [periplasm] → KDO(2)-lipid (A) [extracellular space]

24. Endotoxin Synthesis (palmitoleoyl ACP)
   Cis-hexadec-9-enoyl-[acyl-carrier protein] (n-C16:1) + KDO(2)-lipid IV(A) → Acyl carrier protein + KDO(2)-lipid IV(A) with palmitoleoyl  (cytosol)
   Genes: WP_047197424.1

25. Endotoxin Synthesis (myristoyl transferase)
   KDO(2)-lipid IV(A) with palmitoleoyl + Myristoyl-ACP (n-C14:0ACP) → Acyl carrier protein + Cold adapted KDO(2)-lipid (A)  (cytosol)

26. Lipid (cold) A transport via ABC system (periplasm)
   ATP [cytosol] + H2O [cytosol] + Cold adapted KDO(2)-lipid (A) [cytosol] → ADP [cytosol] + H+ [cytosol] + Phosphate [cytosol] + Cold adapted KDO(2)-lipid (A) [periplasm]
   Genes: WP_047195957.1

27. Cold lipid A transport via vector (periplasm to extracellular)
   Cold adapted KDO(2)-lipid (A) [periplasm] → Cold adapted KDO(2)-lipid (A) [extracellular space]

28. Sedoheptulose 7-phosphate isomerase, EC 5.3.1.28
   Sedoheptulose 7-phosphate → D-Glycero-D-manno-heptose 7-phosphate  (cytosol)
   Genes: WP_047193691.1 or WP_047197079.1

29. D-glycero-D-manno-heptose 7-phosphate kinase
   ATP + D-Glycero-D-manno-heptose 7-phosphate → ADP + D-Glycero-D-manno-heptose 1,7-bisphosphate + H+  (cytosol)
   Genes: WP_047195952.1 or WP_083438693.1

30. D-glycero-D-manno-heptose 1,7-bisphosphate phosphatase
   D-Glycero-D-manno-heptose 1,7-bisphosphate + H2O → D-Glycero-D-manno-heptose 1-phosphate + Phosphate  (cytosol)
   Genes: WP_047195940.1

31. D-glycero-D-manno-hepose 1-phosphate adenyltransferase, EC 2.7.7.70
   ATP + D-Glycero-D-manno-heptose 1-phosphate + H+ → ADP-D-glycero-D-manno-heptose + Diphosphate  (cytosol)
   Genes: WP_047195952.1 or WP_083438693.1

32. ADP-D-glycero-D-manno-heptose epimerase, EC 5.1.3.20
   ADP-D-glycero-D-manno-heptose → ADP-L-glycero-D-manno-heptose  (cytosol)

33. UDP-glucuronate C-4'' decarboxylase, EC 1.1.1.305
   Nicotinamide adenine dinucleotide + UDP-D-glucuronate → CO2 + Nicotinamide adenine dinucleotide - reduced + UDP-4-keto-pyranose  (cytosol)
   Genes: WP_047196918.1

34. UDP-4''-ketopentose:UDP-4-amino-4-deoxy-L-arabinose aminotransferase, EC 2.6.1.87
   L-Glutamate + UDP-4-keto-pyranose ⇌ 2-Oxoglutarate + Uridine 5''-diphospho-{beta}-4-deoxy-4-amino-L-arabinose  (cytosol)
   Genes: WP_047196370.1

35. Transport (cytoplasm to periplasm)
   Undecaprenyl phosphate-4-amino-4-deoxy-L-arabinose [cytosol] → Undecaprenyl phosphate-4-amino-4-deoxy-L-arabinose [periplasm]

Genes: WP_047193670.1, WP_047197424.1, WP_047195714.1, WP_047195952.1, WP_083438693.1, WP_047195940.1, WP_047195955.1, WP_047195939.1, WP_047194456.1, WP_047197188.1, WP_047195453.1, WP_047195957.1, WP_047194748.1, WP_047194188.1, WP_047193691.1, WP_047197079.1, WP_047194458.1, WP_047194745.1, WP_047194747.1, WP_047196359.1, WP_047196918.1, WP_047196370.1, WP_047193868.1, WP_047197617.1

Subsystem: Lipopolysaccharide Biosynthesis / Recycling